Fatty acid biosynthesis - Novosphingobium sp. ES2-1
KEGG pathway novo00061
Organism: Novosphingobium sp. ES2-1 (Prokaryotes > Bacteria > Alphaproteobacteria > Novosphingobium)
Genes are placed on KEGG's reference pathway by orthology. The organism may not use every step.
Only part of this genome's gene assignments is listed here.
Class: Metabolism > Lipid metabolism

## Fatty acid biosynthesis, elongation (module M00083, complete in this genome)
Step 1: Acetyl-[acyl-carrier protein] + Malonyl-[acyl-carrier protein] => Acetoacetyl-[acp]. Acetyl-[acyl-carrier protein] + Malonyl-[acyl-carrier protein] <=> Acetoacetyl-[acp] + CO2 + Acyl-carrier protein (R04355, EC 2.3.1.179). Catalysed by 3-oxoacyl-[acyl-carrier-protein] synthase II: fabF (IM701_11395).
Step 2: Acetoacetyl-[acp] <=> (3R)-3-Hydroxybutanoyl-[acyl-carrier protein]. (3R)-3-Hydroxybutanoyl-[acyl-carrier protein] + NADP+ <=> Acetoacetyl-[acp] + NADPH + H+ (R04533, EC 1.1.1.100). Catalysed by 3-oxoacyl-[acyl-carrier protein] reductase: IM701_05055, fabG (IM701_10245), IM701_15685, IM701_16545, IM701_20295.
Step 3: (3R)-3-Hydroxybutanoyl-[acyl-carrier protein] <=> But-2-enoyl-[acyl-carrier protein]. (3R)-3-Hydroxybutanoyl-[acyl-carrier protein] <=> But-2-enoyl-[acyl-carrier protein] + H2O (R04428, EC 4.2.1.59). Catalysed by 3-hydroxyacyl-[acyl-carrier-protein] dehydratase: fabZ (IM701_10505).
Step 4: But-2-enoyl-[acyl-carrier protein] <=> Butyryl-[acp]. Butyryl-[acp] + NAD+ <=> But-2-enoyl-[acyl-carrier protein] + NADH + H+ (R04429, EC 1.3.1.9). Catalysed by enoyl-[acyl-carrier protein] reductase I: fabI (IM701_14855); enoyl-[acyl-carrier protein] reductase II: IM701_14595. Alternatively: Butyryl-[acp] + NADP+ <=> But-2-enoyl-[acyl-carrier protein] + NADPH + H+ (R04430, EC 1.3.1.10). Catalysed by enoyl-[acyl-carrier protein] reductase I: fabI.
Step 5: Butyryl-[acp] + Malonyl-[acyl-carrier protein] => 3-Oxohexanoyl-[acp]. Butyryl-[acp] + Malonyl-[acyl-carrier protein] <=> 3-Oxohexanoyl-[acp] + CO2 + Acyl-carrier protein (R04952, EC 2.3.1.179). Catalysed by 3-oxoacyl-[acyl-carrier-protein] synthase II: fabF.
Step 6: 3-Oxohexanoyl-[acp] <=> (3R)-3-Hydroxyhexanoyl-[acyl-carrier protein]. (3R)-3-Hydroxyhexanoyl-[acyl-carrier protein] + NADP+ <=> 3-Oxohexanoyl-[acp] + NADPH + H+ (R04953, EC 1.1.1.100). Catalysed by 3-oxoacyl-[acyl-carrier protein] reductase: IM701_05055, fabG, IM701_15685, IM701_16545, IM701_20295.
Step 7: (3R)-3-Hydroxyhexanoyl-[acyl-carrier protein] <=> trans-Hex-2-enoyl-[acp]. (3R)-3-Hydroxyhexanoyl-[acyl-carrier protein] <=> trans-Hex-2-enoyl-[acp] + H2O (R04954, EC 4.2.1.59). Catalysed by 3-hydroxyacyl-[acyl-carrier-protein] dehydratase: fabZ.
Step 8: trans-Hex-2-enoyl-[acp] <=> Hexanoyl-[acp]. Hexanoyl-[acp] + NAD+ <=> trans-Hex-2-enoyl-[acp] + NADH + H+ (R04955, EC 1.3.1.9). Catalysed by enoyl-[acyl-carrier protein] reductase I: fabI; enoyl-[acyl-carrier protein] reductase II: IM701_14595. Alternatively: Hexanoyl-[acp] + NADP+ <=> trans-Hex-2-enoyl-[acp] + NADPH + H+ (R04956, EC 1.3.1.10). Catalysed by enoyl-[acyl-carrier protein] reductase I: fabI.
Step 9: Hexanoyl-[acp] + Malonyl-[acyl-carrier protein] => 3-Oxooctanoyl-[acp]. Hexanoyl-[acp] + Malonyl-[acyl-carrier protein] <=> 3-Oxooctanoyl-[acp] + CO2 + Acyl-carrier protein (R04957, EC 2.3.1.179). Catalysed by 3-oxoacyl-[acyl-carrier-protein] synthase II: fabF.
Step 10: 3-Oxooctanoyl-[acp] <=> (3R)-3-Hydroxyoctanoyl-[acyl-carrier protein]. (3R)-3-Hydroxyoctanoyl-[acyl-carrier protein] + NADP+ <=> 3-Oxooctanoyl-[acp] + NADPH + H+ (R04536, EC 1.1.1.100). Catalysed by 3-oxoacyl-[acyl-carrier protein] reductase: IM701_05055, fabG, IM701_15685, IM701_16545, IM701_20295.
Step 11: (3R)-3-Hydroxyoctanoyl-[acyl-carrier protein] <=> trans-Oct-2-enoyl-[acp]. (3R)-3-Hydroxyoctanoyl-[acyl-carrier protein] <=> trans-Oct-2-enoyl-[acp] + H2O (R04537, EC 4.2.1.59). Catalysed by 3-hydroxyacyl-[acyl-carrier-protein] dehydratase: fabZ.
Step 12: trans-Oct-2-enoyl-[acp] <=> Octanoyl-[acp]. Octanoyl-[acp] + NAD+ <=> trans-Oct-2-enoyl-[acp] + NADH + H+ (R04958, EC 1.3.1.9). Catalysed by enoyl-[acyl-carrier protein] reductase I: fabI; enoyl-[acyl-carrier protein] reductase II: IM701_14595. Alternatively: Octanoyl-[acp] + NADP+ <=> trans-Oct-2-enoyl-[acp] + NADPH + H+ (R04959, EC 1.3.1.10). Catalysed by enoyl-[acyl-carrier protein] reductase I: fabI.
Step 13: Octanoyl-[acp] + Malonyl-[acyl-carrier protein] => 3-Oxodecanoyl-[acp]. Octanoyl-[acp] + Malonyl-[acyl-carrier protein] <=> 3-Oxodecanoyl-[acp] + CO2 + Acyl-carrier protein (R04960, EC 2.3.1.179). Catalysed by 3-oxoacyl-[acyl-carrier-protein] synthase II: fabF.
Step 14: 3-Oxodecanoyl-[acp] <=> (3R)-3-Hydroxydecanoyl-[acyl-carrier protein]. (3R)-3-Hydroxydecanoyl-[acyl-carrier protein] + NADP+ <=> 3-Oxodecanoyl-[acp] + NADPH (R04534, EC 1.1.1.100). Catalysed by 3-oxoacyl-[acyl-carrier protein] reductase: IM701_05055, fabG, IM701_15685, IM701_16545, IM701_20295.
Step 15: (3R)-3-Hydroxydecanoyl-[acyl-carrier protein] <=> trans-Dec-2-enoyl-[acp]. (3R)-3-Hydroxydecanoyl-[acyl-carrier protein] <=> trans-Dec-2-enoyl-[acp] + H2O (R04535, EC 4.2.1.59). Catalysed by 3-hydroxyacyl-[acyl-carrier-protein] dehydratase: fabZ.
Step 16: trans-Dec-2-enoyl-[acp] <=> Decanoyl-[acp]. Decanoyl-[acp] + NAD+ <=> trans-Dec-2-enoyl-[acp] + NADH + H+ (R04961, EC 1.3.1.9). Catalysed by enoyl-[acyl-carrier protein] reductase I: fabI; enoyl-[acyl-carrier protein] reductase II: IM701_14595. Alternatively: Decanoyl-[acp] + NADP+ <=> trans-Dec-2-enoyl-[acp] + NADPH + H+ (R04962, EC 1.3.1.10). Catalysed by enoyl-[acyl-carrier protein] reductase I: fabI.
Step 17: Decanoyl-[acp] + Malonyl-[acyl-carrier protein] => 3-Oxododecanoyl-[acp]. Decanoyl-[acp] + Malonyl-[acyl-carrier protein] <=> 3-Oxododecanoyl-[acp] + CO2 + Acyl-carrier protein (R04963, EC 2.3.1.179). Catalysed by 3-oxoacyl-[acyl-carrier-protein] synthase II: fabF.
Step 18: 3-Oxododecanoyl-[acp] <=> (3R)-3-Hydroxydodecanoyl-[acyl-carrier protein]. (3R)-3-Hydroxydodecanoyl-[acyl-carrier protein] + NADP+ <=> 3-Oxododecanoyl-[acp] + NADPH + H+ (R04964, EC 1.1.1.100). Catalysed by 3-oxoacyl-[acyl-carrier protein] reductase: IM701_05055, fabG, IM701_15685, IM701_16545, IM701_20295.
Step 19: (3R)-3-Hydroxydodecanoyl-[acyl-carrier protein] <=> trans-Dodec-2-enoyl-[acp]. (3R)-3-Hydroxydodecanoyl-[acyl-carrier protein] <=> trans-Dodec-2-enoyl-[acp] + H2O (R04965, EC 4.2.1.59). Catalysed by 3-hydroxyacyl-[acyl-carrier-protein] dehydratase: fabZ.
Step 20: trans-Dodec-2-enoyl-[acp] <=> Dodecanoyl-[acyl-carrier protein]. Dodecanoyl-[acyl-carrier protein] + NAD+ <=> trans-Dodec-2-enoyl-[acp] + NADH + H+ (R04724, EC 1.3.1.9). Catalysed by enoyl-[acyl-carrier protein] reductase I: fabI; enoyl-[acyl-carrier protein] reductase II: IM701_14595. Alternatively: Dodecanoyl-[acyl-carrier protein] + NADP+ <=> trans-Dodec-2-enoyl-[acp] + NADPH + H+ (R04725, EC 1.3.1.10). Catalysed by enoyl-[acyl-carrier protein] reductase I: fabI.
Step 21: Dodecanoyl-[acyl-carrier protein] + Malonyl-[acyl-carrier protein] => 3-Oxotetradecanoyl-[acp]. Dodecanoyl-[acyl-carrier protein] + Malonyl-[acyl-carrier protein] <=> 3-Oxotetradecanoyl-[acp] + CO2 + Acyl-carrier protein (R04726, EC 2.3.1.179). Catalysed by 3-oxoacyl-[acyl-carrier-protein] synthase II: fabF.
Step 22: 3-Oxotetradecanoyl-[acp] <=> (3R)-3-Hydroxytetradecanoyl-[acyl-carrier protein]. (3R)-3-Hydroxytetradecanoyl-[acyl-carrier protein] + NADP+ <=> 3-Oxotetradecanoyl-[acp] + NADPH + H+ (R04566, EC 1.1.1.100). Catalysed by 3-oxoacyl-[acyl-carrier protein] reductase: IM701_05055, fabG, IM701_15685, IM701_16545, IM701_20295.
Step 23: (3R)-3-Hydroxytetradecanoyl-[acyl-carrier protein] <=> trans-Tetradec-2-enoyl-[acp]. (3R)-3-Hydroxytetradecanoyl-[acyl-carrier protein] <=> trans-Tetradec-2-enoyl-[acp] + H2O (R04568, EC 4.2.1.59). Catalysed by 3-hydroxyacyl-[acyl-carrier-protein] dehydratase: fabZ.
Step 24: trans-Tetradec-2-enoyl-[acp] <=> Tetradecanoyl-[acp]. Tetradecanoyl-[acp] + NAD+ <=> trans-Tetradec-2-enoyl-[acp] + NADH + H+ (R04966, EC 1.3.1.9). Catalysed by enoyl-[acyl-carrier protein] reductase I: fabI; enoyl-[acyl-carrier protein] reductase II: IM701_14595. Alternatively: Tetradecanoyl-[acp] + NADP+ <=> trans-Tetradec-2-enoyl-[acp] + NADPH + H+ (R04967, EC 1.3.1.10). Catalysed by enoyl-[acyl-carrier protein] reductase I: fabI.
Step 25: Tetradecanoyl-[acp] + Malonyl-[acyl-carrier protein] => 3-Oxohexadecanoyl-[acp]. Tetradecanoyl-[acp] + Malonyl-[acyl-carrier protein] <=> 3-Oxohexadecanoyl-[acp] + CO2 + Acyl-carrier protein (R04968, EC 2.3.1.179). Catalysed by 3-oxoacyl-[acyl-carrier-protein] synthase II: fabF.
Step 26: 3-Oxohexadecanoyl-[acp] <=> (3R)-3-Hydroxypalmitoyl-[acyl-carrier protein]. (3R)-3-Hydroxypalmitoyl-[acyl-carrier protein] + NADP+ <=> 3-Oxohexadecanoyl-[acp] + NADPH + H+ (R04543, EC 1.1.1.100). Catalysed by 3-oxoacyl-[acyl-carrier protein] reductase: IM701_05055, fabG, IM701_15685, IM701_16545, IM701_20295.
Step 27: (3R)-3-Hydroxypalmitoyl-[acyl-carrier protein] <=> trans-Hexadec-2-enoyl-[acp]. (3R)-3-Hydroxypalmitoyl-[acyl-carrier protein] <=> trans-Hexadec-2-enoyl-[acp] + H2O (R04544, EC 4.2.1.59). Catalysed by 3-hydroxyacyl-[acyl-carrier-protein] dehydratase: fabZ.
Step 28: trans-Hexadec-2-enoyl-[acp] <=> Hexadecanoyl-[acp]. Hexadecanoyl-[acp] + NAD+ <=> trans-Hexadec-2-enoyl-[acp] + NADH + H+ (R04969, EC 1.3.1.9). Catalysed by enoyl-[acyl-carrier protein] reductase I: fabI; enoyl-[acyl-carrier protein] reductase II: IM701_14595. Alternatively: Hexadecanoyl-[acp] + NADP+ <=> trans-Hexadec-2-enoyl-[acp] + NADPH + H+ (R04970, EC 1.3.1.10). Catalysed by enoyl-[acyl-carrier protein] reductase I: fabI.

## Fatty acid biosynthesis, initiation (module M00082, complete in this genome)
Step 1: Acetyl-CoA <=> Malonyl-CoA. ATP + Acetyl-CoA + HCO3- <=> ADP + Orthophosphate + Malonyl-CoA (R00742, EC 6.4.1.2). Catalysed by acetyl-CoA carboxylase, biotin carboxylase subunit: accC (IM701_06690), IM701_08440; acetyl-CoA carboxylase carboxyl transferase subunit alpha: IM701_08220; acetyl-CoA carboxylase carboxyl transferase subunit beta: IM701_11615; acetyl-CoA carboxylase biotin carboxyl carrier protein: IM701_06695.
Step 2: Malonyl-CoA => Malonyl-[acyl-carrier protein]. Malonyl-CoA + Acyl-carrier protein <=> CoA + Malonyl-[acyl-carrier protein] (R01626, EC 2.3.1.39). Catalysed by [acyl-carrier-protein] S-malonyltransferase: fabD (IM701_10250).
Step 3: From the substrate of step 1: Acetyl-CoA => Acetyl-[acyl-carrier protein]. Reaction R01624.
Step 4: Acetyl-[acyl-carrier protein] + Malonyl-[acyl-carrier protein] => Acetoacetyl-[acp]. Reaction R04355 (fabF), as in step 1 of module M00083.
  Alternative to steps 3-4: Acetyl-CoA + Malonyl-[acyl-carrier protein] => Acetoacetyl-[acp]. Acetyl-CoA + Malonyl-[acyl-carrier protein] <=> Acetoacetyl-[acp] + CoA + CO2 (R10707, EC 2.3.1.180). Catalysed by 3-oxoacyl-[acyl-carrier-protein] synthase III: IM701_05615.

## Further reactions
  Hexadecanoic acid => Palmitoyl-CoA. ATP + Hexadecanoic acid + CoA <=> AMP + Palmitoyl-CoA + Diphosphate (R01280, EC 6.2.1.3). Catalysed by long-chain-fatty-acid---CoA ligase: IM701_00145.
  Acyl-[acyl-carrier protein] + Malonyl-[acyl-carrier protein] => 3-Oxoacyl-[acyl-carrier protein]. Acyl-[acyl-carrier protein] + Malonyl-[acyl-carrier protein] <=> 3-Oxoacyl-[acyl-carrier protein] + CO2 + Acyl-carrier protein (R02768, EC 2.3.1.179). Catalysed by 3-oxoacyl-[acyl-carrier-protein] synthase II: fabF.
  3-Oxoacyl-[acyl-carrier protein] <=> (3R)-3-Hydroxyacyl-[acyl-carrier protein]. (3R)-3-Hydroxyacyl-[acyl-carrier protein] + NADP+ <=> 3-Oxoacyl-[acyl-carrier protein] + NADPH + H+ (R02767, EC 1.1.1.100). Catalysed by 3-oxoacyl-[acyl-carrier protein] reductase: IM701_05055, fabG, IM701_15685, IM701_16545, IM701_20295.
  (3R)-3-Hydroxyacyl-[acyl-carrier protein] <=> trans-2,3-Dehydroacyl-[acyl-carrier protein]. (3R)-3-Hydroxyacyl-[acyl-carrier protein] <=> trans-2,3-Dehydroacyl-[acyl-carrier protein] + H2O (R10208, EC 4.2.1.59). Catalysed by 3-hydroxyacyl-[acyl-carrier-protein] dehydratase: fabZ.
  trans-2,3-Dehydroacyl-[acyl-carrier protein] <=> Acyl-[acyl-carrier protein]. Acyl-[acyl-carrier protein] + NAD+ <=> trans-2,3-Dehydroacyl-[acyl-carrier protein] + NADH + H+ (R01403, EC 1.3.1.9). Catalysed by enoyl-[acyl-carrier protein] reductase I: fabI; enoyl-[acyl-carrier protein] reductase II: IM701_14595.
  trans-2,3-Dehydroacyl-[acyl-carrier protein] <=> Acyl-[acyl-carrier protein]. Acyl-[acyl-carrier protein] + NADP+ <=> trans-2,3-Dehydroacyl-[acyl-carrier protein] + NADPH + H+ (R01404, EC 1.3.1.10). Catalysed by enoyl-[acyl-carrier protein] reductase I: fabI.
  Hexadecanoyl-[acp] + Malonyl-[acyl-carrier protein] => 3-Oxostearoyl-[acp]. Hexadecanoyl-[acp] + Malonyl-[acyl-carrier protein] <=> 3-Oxostearoyl-[acp] + Acyl-carrier protein + CO2 (R07762, EC 2.3.1.179). Catalysed by 3-oxoacyl-[acyl-carrier-protein] synthase II: fabF.
  3-Oxostearoyl-[acp] <=> (3R)-3-Hydroxyoctadecanoyl-[acyl-carrier protein]. 3-Oxostearoyl-[acp] + NADPH + H+ <=> (3R)-3-Hydroxyoctadecanoyl-[acyl-carrier protein] + NADP+ (R07763, EC 1.1.1.100). Catalysed by 3-oxoacyl-[acyl-carrier protein] reductase: IM701_05055, fabG, IM701_15685, IM701_16545, IM701_20295.
  (3R)-3-Hydroxyoctadecanoyl-[acyl-carrier protein] <=> (2E)-Octadecenoyl-[acp]. (3R)-3-Hydroxyoctadecanoyl-[acyl-carrier protein] <=> (2E)-Octadecenoyl-[acp] + H2O (R07764, EC 2.3.1.-, 4.2.1.-). Catalysed by 3-hydroxyacyl-[acyl-carrier-protein] dehydratase: fabZ.
  (2E)-Octadecenoyl-[acp] <=> Octadecanoyl-[acyl-carrier protein]. (2E)-Octadecenoyl-[acp] + NADH + H+ <=> Octadecanoyl-[acyl-carrier protein] + NAD+ (R07765, EC 1.3.1.9). Catalysed by enoyl-[acyl-carrier protein] reductase I: fabI; enoyl-[acyl-carrier protein] reductase II: IM701_14595.
  Long-chain fatty acid => Long-chain acyl-CoA. ATP + Long-chain fatty acid + CoA <=> AMP + Diphosphate + Long-chain acyl-CoA (R00390, EC 6.2.1.3). Catalysed by long-chain-fatty-acid---CoA ligase: IM701_00145.

## Modules complete in this genome
  beta-Oxidation, acyl-CoA synthesis (M00086)
  Fatty acid biosynthesis, initiation (M00082)
  Fatty acid biosynthesis, elongation (M00083)
